KBase model GCF_001543265.1: Alternate Carbon Metabolism
Organism: Pseudomonas fragi
5 reactions and 4 genes.
The model file names no subsystems; reactions are grouped by the subsystem or pathway that their identifiers have in BiGG, VMH, KEGG or MetaCyc, so a group may be only a fragment of its pathway.

1. Tricarballylate oxidase
   Ubiquinone-8 + tricarballylate ⇌ cis-Aconitate + Ubiquinol-8  (cytosol)
   Genes: AV641_RS16985 and AV641_RS16980

2. Glycolate oxidase
   Glycolate + Ubiquinone-8 ⇌ Glyoxalate + Ubiquinol-8  (cytosol)
   Genes: AV641_RS09835

3. Glycolate oxidase
   Glycolate + Menaquinone 8 → Glyoxalate + Menaquinol 8  (cytosol)
   Genes: AV641_RS09835

4. Glycolate oxidase
   Glycolate + 2-Demethylmenaquinone 8 → Glyoxalate + 2-Demethylmenaquinol 8  (cytosol)
   Genes: AV641_RS09835

5. Amylomaltase (maltohexaose), EC 2.4.1.25
   Maltose + Maltohexaose ⇌ D-Glucose + Maltoheptaose  (cytosol)
   Genes: AV641_RS09065